Pathway: Inositol phosphate metabolism - Mycobacterium tuberculosis CCDC5180
KEGG pathway mtl00562
Organism: Mycobacterium tuberculosis CCDC5180 (Prokaryotes > Bacteria > Actinomycetota > Mycobacterium)
Projected from a reference pathway through KEGG orthologs, so not all of it need apply to this organism.
Class: Metabolism > Carbohydrate metabolism

[Reactions]
  1D-myo-Inositol 3-phosphate => myo-Inositol. 1D-myo-Inositol 3-phosphate + H2O <=> myo-Inositol + Orthophosphate (R01187, EC 3.1.3.25). Catalysed by myo-inositol-1(or 4)-monophosphatase: CCDC5180_1469, CCDC5180_2452.
  1-Phosphatidyl-D-myo-inositol => Inositol 1-phosphate. 1-Phosphatidyl-D-myo-inositol + H2O <=> Inositol 1-phosphate + 1,2-Diacyl-sn-glycerol (R03332, EC 3.1.4.3). Catalysed by phospholipase C: CCDC5180_2143, CCDC5180_2144, CCDC5180_2145.
  Inositol 1-phosphate => myo-Inositol. Inositol 1-phosphate + H2O <=> myo-Inositol + Orthophosphate (R01185, EC 3.1.3.25). Catalysed by myo-inositol-1(or 4)-monophosphatase: CCDC5180_1469, CCDC5180_2452.
  3-Oxopropanoate => Acetyl-CoA. 3-Oxopropanoate + CoA + NAD+ <=> Acetyl-CoA + CO2 + NADH + H+ (R00705, EC 1.2.1.18, 1.2.1.27). Catalysed by malonate-semialdehyde dehydrogenase (acetylating) / methylmalonate-semialdehyde dehydrogenase: CCDC5180_0688.
  3-Oxopropanoate => Acetyl-CoA. 3-Oxopropanoate + CoA + NADP+ <=> Acetyl-CoA + CO2 + NADPH + H+ (R00706, EC 1.2.1.18). Catalysed by malonate-semialdehyde dehydrogenase (acetylating) / methylmalonate-semialdehyde dehydrogenase: CCDC5180_0688.
  Glycerone phosphate => D-Glyceraldehyde 3-phosphate. D-Glyceraldehyde 3-phosphate <=> Glycerone phosphate (R01015, EC 5.3.1.1). Catalysed by triosephosphate isomerase (TIM): CCDC5180_1325.
  myo-Inositol 4-phosphate => myo-Inositol. myo-Inositol 4-phosphate + H2O <=> myo-Inositol + Orthophosphate (R01186, EC 3.1.3.25). Catalysed by myo-inositol-1(or 4)-monophosphatase: CCDC5180_1469, CCDC5180_2452.
  D-Glucose 6-phosphate <=> 1D-myo-Inositol 3-phosphate (R07324, EC 5.5.1.4). Catalysed by myo-inositol-1-phosphate synthase: CCDC5180_0044.

[Other genes on the map]
  CCDC5180_3019: acid phosphatase [K21302; EC 3.1.3.64]
